1249654.3 (emmamglass/PATHGENN): Ubiquinone and other terpenoid-quinone biosynthesis
Organism: Ehrlichia chaffeensis str. Osceola
15 reactions and 8 genes.
The model file names no subsystems; reactions are grouped by the subsystem or pathway that their identifiers have in BiGG, VMH, KEGG or MetaCyc, so a group may be only a fragment of its pathway.
Identifiers like psky:A6B44_00715 are KEGG genes, often of other species, which seem to stand in for this genome's matching genes.

reaction | equation | compartment | EC | gene rule | PMID
R05614 | S-Adenosyl-L-methionine + 2-Octaprenyl-3-methyl-5-hydroxy-6-methoxy-1,4-benzoquinone <-> S-Adenosyl-homocysteine + Ubiquinone-8 + 3 H+ | cytosol | 2.1.1.64 | psky:A6B44_00715 or ech:ECH_0637 | -
S-Adenosyl-L-Methionine:3-(All-Trans-Octaprenyl)Benzene-1,2-Diol 2-O-Methyltransferase | 2-Octaprenyl-6-hydroxyphenol + S-Adenosyl-L-methionine <-> 2-Octaprenyl-6-methoxyphenol + S-Adenosyl-homocysteine + H+ | cytosol | 2.1.1.222 | psky:A6B44_00715 or ech:ECH_0637 | -
S-Adenosyl-L-Methionine:3-Polyprenylcatechol 1-O-Methyltransferase; | 3-Polyprenylcatechol + S-Adenosyl-L-methionine <-> 2-Polyprenyl-6-methoxyphenol + S-Adenosyl-homocysteine + H+ | cytosol | 2.1.1.-, 2.1.1.222 | psky:A6B44_00715 or ech:ECH_0637 | -
R08781 | 2-Polyprenyl-3-methyl-5-hydroxy-6-methoxy-1,4-benzoquinone + S-Adenosyl-L-methionine <-> Q + S-Adenosyl-homocysteine | cytosol | 2.1.1.114, 2.1.1.64 | psky:A6B44_00715 or ech:ECH_0637 | -
R08774 | S-Adenosyl-L-methionine + 2-Polyprenyl-6-methoxy-1,4-benzoquinone <-> 2-Polyprenyl-3-methyl-6-methoxy-1,4-benzoquinone + S-Adenosyl-homocysteine + H+ | cytosol | 2.1.1.201 | echs:ECHOSC_0169 | -
S-Adenosyl-L-Methione:Demethylmenaquinone Methyltransferase | 2dmmq7 + S-Adenosyl-L-methionine <-> mql7 + S-Adenosyl-homocysteine + H+ | cytosol | 2.1.1.163 | echs:ECHOSC_0169 | -
S-adenosyl-L-methione:demethylmenaquinol methyltransferase | Demethylmenaquinol + S-Adenosyl-L-methionine <-> Menaquinol + S-Adenosyl-homocysteine + H+ | cytosol | 2.1.1.163 | echs:ECHOSC_0169 | -
Nadh:Menaquinone Oxidoreductase | NADH + H+ + mql7 <-> NAD + Menaquinol | cytosol | 1.6.5.2 | dat:HRM2_16600 | -
R08775 | NADPH + O2 + 2-Polyprenyl-3-methyl-6-methoxy-1,4-benzoquinone <-> 2-Polyprenyl-3-methyl-5-hydroxy-6-methoxy-1,4-benzoquinone + H2O + NADP | cytosol | 1.14.13.- | ech:ECH_0873 | -
R08773 | O2 + 2-Polyprenyl-6-methoxyphenol <-> 2-Polyprenyl-6-methoxy-1,4-benzoquinone + H2O | cytosol | 1.14.13.- | ech:ECH_0020 | -
All-Trans-Octaprenyl-Diphosphate:4-Hydroxybenzoate 3-Octaprenyltransferase | 4-Hydroxybenzoate + Farnesylfarnesylgeraniol -> 3-Octaprenyl-4-hydroxybenzoate + PPi + H+ | cytosol | 2.5.1.-, 2.5.1.39 | ech:ECH_0441 | -
Polyisopentenylpyrolinate:4-hydroxybenzoate nonaprenyltransferase | Polyprenyl diphosphate + 4-Hydroxybenzoate <-> 4-Hydroxy-3-polyprenylbenzoate + PPi + H+ | cytosol | 2.5.1.-, 2.5.1.39 | ech:ECH_0441 | -
rxn03397_c | 2-Octaprenyl-6-methoxy-1,4-benzoquinone + S-Adenosyl-L-methionine -> 2-Octaprenyl-3-methyl-6-methoxy-1,4-benzoquinone + S-Adenosyl-homocysteine + H+ | cytosol | 2.1.1.201 | echs:ECHOSC_0169 | -
rxn04674 | Demethylphylloquinone + S-Adenosyl-L-methionine -> Vitamin K1 + S-Adenosyl-homocysteine + H+ | cytosol | 2.1.1.163 | echs:ECHOSC_0169 | -
Tyrosine Transaminase | L-Tyrosine + 2-Oxoglutarate <-> p-hydroxyphenylpyruvate + L-Glutamate | cytosol | 2.6.1.1, 2.6.1.5, 2.6.1.57 | ech:ECH_0732 | -